One subsystem of MJR8396C (wtscott31/megasphaera-mjr8396c-gem), a genome-scale metabolic model of an organism or community that the file does not name: 4 reactions and 2 genes.

reaction | equation | compartment | EC | gene rule | PMID
L-Leucine:2-oxoglutarate aminotransferase | 2-Oxoglutarate + L-Leucine <=> L-Glutamate + 4MOP | cytosol | 2.6.1.6, 2.6.1.42 | - | -
L-Valine:2-oxoglutarate aminotransferase | 2-Oxoglutarate + L-Valine <=> L-Glutamate + 3-Methyl-2-oxobutanoate | cytosol | 2.6.1.6, 2.6.1.42 | - | -
L-Isoleucine:2-oxoglutarate aminotransferase | 2-Oxoglutarate + L-Isoleucine <=> L-Glutamate + 3MOP | cytosol | 2.6.1.6, 2.6.1.42 | - | -
(R)-2-hydroxyisocaproyl-CoA dehydratase | (2R)-2-hydroxy-4-methylpentanoyl-CoA(4-) => H2O + 4-methylpent-2-enoyl-CoA | cytosol | 4.2.1.157 | KQ958209_1_25 and KQ958209_1_26 | -

Genes: KQ958209_1_25, KQ958209_1_26

Subsystem: L-leucine degradation IV (Stickland reaction)